Degradation of aromatic compounds - Delftia sp. HK171
KEGG pathway dhk01220
Organism: Delftia sp. HK171 (Prokaryotes > Bacteria > Betaproteobacteria > Delftia)
Genes are placed on KEGG's reference pathway by orthology. The organism may not use every step.
Class: Pathway map

Catechol ortho-cleavage, catechol => 3-oxoadipate (module M00568, complete in this genome)
1. Catechol => cis,cis-Muconate. Catechol + Oxygen <=> cis,cis-Muconate (R00817, EC 1.13.11.1). Catalysed by catechol 1,2-dioxygenase: BO996_08835.
2. cis,cis-Muconate <=> (S)-5-Oxo-2,5-dihydrofuran-2-acetate (R06989, EC 5.5.1.1). Catalysed by muconate cycloisomerase: BO996_08850.
3. (S)-5-Oxo-2,5-dihydrofuran-2-acetate <=> 2-Oxo-2,3-dihydrofuran-5-acetate (R06990, EC 5.3.3.4). Catalysed by muconolactone D-isomerase: BO996_08845.
4. 2-Oxo-2,3-dihydrofuran-5-acetate => 3-Oxoadipate. 2-Oxo-2,3-dihydrofuran-5-acetate + H2O <=> 3-Oxoadipate (R02991, EC 3.1.1.24). Catalysed by 3-oxoadipate enol-lactonase: BO996_09200.

Homoprotocatechuate degradation, homoprotocatechuate => 2-oxohept-3-enedioate (module M00533, partly present)
1. 3,4-Dihydroxyphenylacetate => 2-Hydroxy-5-carboxymethylmuconate semialdehyde. Reaction R03303. No gene is listed for this step.
2. 2-Hydroxy-5-carboxymethylmuconate semialdehyde => 5-Carboxymethyl-2-hydroxymuconate. 2-Hydroxy-5-carboxymethylmuconate semialdehyde + NAD+ + H2O <=> 5-Carboxymethyl-2-hydroxymuconate + NADH + H+ (R04418, EC 1.1.1.312, 1.2.1.60). Catalysed by 5-carboxymethyl-2-hydroxymuconic-semialdehyde dehydrogenase: BO996_02460; 2-hydroxy-4-carboxymuconate semialdehyde hemiacetal dehydrogenase: BO996_20095.
3. 5-Carboxymethyl-2-hydroxymuconate <=> 5-Carboxy-2-oxohept-3-enedioate (R04379, EC 5.3.3.10). Catalysed by 5-carboxymethyl-2-hydroxymuconate isomerase: BO996_02480, BO996_08665.
4. 5-Carboxy-2-oxohept-3-enedioate => 2-Hydroxyhepta-2,4-dienedioate. 5-Carboxy-2-oxohept-3-enedioate <=> 2-Hydroxyhepta-2,4-dienedioate + CO2 (R04380, EC 4.1.1.68). Catalysed by 5-oxopent-3-ene-1,2,5-tricarboxylate decarboxylase / 2-hydroxyhepta-2,4-diene-1,7-dioate isomerase: BO996_02450, BO996_02455.
5. 2-Hydroxyhepta-2,4-dienedioate => 2-Oxohept-3-enedioate. 2-Oxohept-3-enedioate <=> 2-Hydroxyhepta-2,4-dienedioate (R04134, EC 5.3.3.-). Catalysed by 5-oxopent-3-ene-1,2,5-tricarboxylate decarboxylase / 2-hydroxyhepta-2,4-diene-1,7-dioate isomerase: BO996_02450, BO996_02455.

Further reactions
* 2-Hydroxymuconate <=> gamma-Oxalocrotonate (R03966, EC 5.3.2.6). Catalysed by 4-oxalocrotonate tautomerase: BO996_03380.
* 2-Hydroxy-5-methyl-cis,cis-muconate <=> 2-Oxo-5-methyl-cis-muconate (R05389, EC 5.3.2.6). Catalysed by 4-oxalocrotonate tautomerase: BO996_03380.
* trans-Cinnamate => cis-3-(3-Carboxyethenyl)-3,5-cyclohexadiene-1,2-diol. trans-Cinnamate + Oxygen + NADH + H+ <=> cis-3-(3-Carboxyethenyl)-3,5-cyclohexadiene-1,2-diol + NAD+ (R06783, EC 1.14.12.19). Catalysed by 3-phenylpropionate/trans-cinnamate dioxygenase ferredoxin reductase component: BO996_10970.
* trans-3-Hydroxycinnamate => trans-2,3-Dihydroxycinnamate. trans-3-Hydroxycinnamate + Oxygen + NADH + H+ <=> trans-2,3-Dihydroxycinnamate + H2O + NAD+ (R06787, EC 1.14.13.127). Catalysed by 3-(3-hydroxy-phenyl)propionate hydroxylase: BO996_00370, BO996_18345.
* p-Tolualdehyde => Toluate. p-Tolualdehyde + NADP+ + H2O <=> Toluate + NADPH + H+ (R05289, EC 1.2.1.28). Catalysed by benzaldehyde dehydrogenase (NAD): BO996_23480.
* 2-Methylbenzaldehyde => o-Toluate. 2-Methylbenzaldehyde + NADP+ + H2O <=> o-Toluate + NADPH + H+ (R05663, EC 1.2.1.28). Catalysed by benzaldehyde dehydrogenase (NAD): BO996_23480.
* 3-Methylbenzaldehyde => m-Methylbenzoate. 3-Methylbenzaldehyde + NADP+ + H2O <=> m-Methylbenzoate + NADPH + H+ (R05664, EC 1.2.1.28). Catalysed by benzaldehyde dehydrogenase (NAD): BO996_23480.
* Benzaldehyde => Benzoate. Benzaldehyde + NAD+ + H2O <=> Benzoate + NADH + H+ (R01419, EC 1.2.1.28). Catalysed by benzaldehyde dehydrogenase (NAD): BO996_23480.
* 4-Methylcatechol => 3-Methyl-cis,cis-hexadienedioate. 4-Methylcatechol + Oxygen <=> 3-Methyl-cis,cis-hexadienedioate (R05299, EC 1.13.11.1). Catalysed by catechol 1,2-dioxygenase: BO996_08835.
* 3-Methyl-cis,cis-hexadienedioate <=> 3-Methylmuconolactone (R09229, EC 5.5.1.1). Catalysed by muconate cycloisomerase: BO996_08850.
* 3-Carboxy-cis,cis-muconate => 2-Carboxy-2,5-dihydro-5-oxofuran-2-acetate. 2-Carboxy-2,5-dihydro-5-oxofuran-2-acetate <=> 3-Carboxy-cis,cis-muconate (R03307, EC 5.5.1.2). Catalysed by 3-carboxy-cis,cis-muconate cycloisomerase: BO996_04610, BO996_07230.
* 2-Carboxy-2,5-dihydro-5-oxofuran-2-acetate => 2-Oxo-2,3-dihydrofuran-5-acetate. 2-Carboxy-2,5-dihydro-5-oxofuran-2-acetate <=> 2-Oxo-2,3-dihydrofuran-5-acetate + CO2 (R03470, EC 4.1.1.44). Catalysed by 4-carboxymuconolactone decarboxylase: BO996_04605, BO996_12100.
* 4-Hydroxybenzoate => 3,4-Dihydroxybenzoate. 4-Hydroxybenzoate + Oxygen + NADPH + H+ <=> 3,4-Dihydroxybenzoate + NADP+ + H2O (R01298, EC 1.14.13.2). Catalysed by p-hydroxybenzoate 3-monooxygenase: BO996_19555.
* 3-Hydroxybenzaldehyde => 3-Hydroxybenzoate. 3-Hydroxybenzaldehyde + NAD+ + H2O <=> 3-Hydroxybenzoate + NADH + H+ (R07667, EC 1.2.1.28). Catalysed by benzaldehyde dehydrogenase (NAD): BO996_23480.
* 2-Hydroxy-5-carboxymethylmuconate semialdehyde => 5-Carboxymethyl-2-hydroxymuconate. 2-Hydroxy-5-carboxymethylmuconate semialdehyde + NADP+ + H2O <=> 5-Carboxymethyl-2-hydroxymuconate + NADPH + H+ (R04419, EC 1.1.1.312). Catalysed by 2-hydroxy-4-carboxymuconate semialdehyde hemiacetal dehydrogenase: BO996_20095.
* epsilon-Caprolactone => 6-Hydroxyhexanoic acid. epsilon-Caprolactone + H2O <=> 6-Hydroxyhexanoic acid (R03751, EC 3.1.1.17). Catalysed by gluconolactonase: BO996_19060.
* 4-Hydroxyphenylacetate => 3,4-Dihydroxyphenylacetate. 4-Hydroxyphenylacetate + Oxygen + NADH + H+ <=> 3,4-Dihydroxyphenylacetate + NAD+ + H2O (R02698, EC 1.14.14.9). Catalysed by 4-hydroxyphenylacetate 3-monooxygenase: BO996_13935.
* 3-(3-Hydroxyphenyl)propanoic acid => 3-(2,3-Dihydroxyphenyl)propanoate. 3-(3-Hydroxyphenyl)propanoic acid + Oxygen + NADH + H+ <=> 3-(2,3-Dihydroxyphenyl)propanoate + H2O + NAD+ (R06786, EC 1.14.13.127). Catalysed by 3-(3-hydroxy-phenyl)propionate hydroxylase: BO996_00370, BO996_18345.
* Phenylpropanoate => cis-3-(Carboxy-ethyl)-3,5-cyclo-hexadiene-1,2-diol. Phenylpropanoate + Oxygen + NADH + H+ <=> cis-3-(Carboxy-ethyl)-3,5-cyclo-hexadiene-1,2-diol + NAD+ (R06782, EC 1.14.12.19). Catalysed by 3-phenylpropionate/trans-cinnamate dioxygenase ferredoxin reductase component: BO996_10970.
* 1-Hydroxymethylnaphthalene => 1-Naphthaldehyde. 1-Hydroxymethylnaphthalene + NAD+ <=> 1-Naphthaldehyde + NADH + H+ (R06917, EC 1.1.1.1). Catalysed by S-(hydroxymethyl)glutathione dehydrogenase / alcohol dehydrogenase: BO996_11285; alcohol dehydrogenase, propanol-preferring: BO996_13245.
* (2-Naphthyl)methanol => 2-Naphthaldehyde. (2-Naphthyl)methanol + NAD+ <=> 2-Naphthaldehyde + NADH + H+ (R06927, EC 1.1.1.1). Catalysed by S-(hydroxymethyl)glutathione dehydrogenase / alcohol dehydrogenase: BO996_11285; alcohol dehydrogenase, propanol-preferring: BO996_13245.

Modules complete in this genome
* Catechol ortho-cleavage, catechol => 3-oxoadipate (M00568)
